mycobacterial sulfolipid biosynthesis in Diaphorobacter nitroreducens
Subsystem of Diaphorobacter-nitroreducens (paromita98/RECONSTRUCTION-OF-GENOME-SCALE-METABOLIC-MODEL), a genome-scale metabolic model of Diaphorobacter nitroreducens. It holds 6 reactions and 4 genes.

1. Dodecanoyl-[acyl-carrier-protein] hydrolase, EC 3.1.2.21
   H2O + Dodecanoyl-ACP -> H+ + ACP + ddca  (cytosol)
   Genes: NZ_CP016278_1_1625384_1623642 or NZ_CP016278_1_1688778_1690583 or NZ_CP016278_1_2141521_2139230 or NZ_CP016278_1_3204459_3202159

2. fatty-acyl-ACP hydrolase, EC 3.1.2.14
   H2O + Decanoyl-ACP -> H+ + ACP + Decanoate  (cytosol)

3. fatty-acyl-ACP hydrolase, EC 3.1.2.14
   H2O + Myristoyl-ACP -> H+ + ACP + Myristic acid  (cytosol)

4. fatty-acyl-ACP hydrolase, EC 3.1.2.14
   H2O + Octanoyl-ACP -> H+ + ACP + octanoate  (cytosol)

5. fatty-acyl-ACP hydrolase, EC 3.1.2.14
   H2O + Octadecanoyl-ACP -> H+ + ACP + ocdca  (cytosol)

6. RXN-9548, EC 3.1.2.14
   H2O + Stearoyl-[acyl-carrier protein] -> H+ + ACP + ocdca  (cytosol)